# Cardiolipin Biosynthesis CL(18:1(9Z)/22:5(4Z,7Z,10Z,13Z,16Z)/20:5(5Z,8Z,11Z,14Z,17Z)/20:3(11Z,14Z,17Z)) (SMP0655033)

Organism: Rattus norvegicus
Category: Metabolite Pathway / Metabolic

## Summary
Cardiolipin (CL) is an important component of the inner mitochondrial membrane where it constitutes about 20% of the total lipid composition. It is essential for the optimal function of numerous enzymes that are involved in mitochondrial energy metabolism (Wikipedia). Cardiolipin biosynthesis occurs mainly in the mitochondria, but there also exists an alternative synthesis route for CDP-diacylglycerol that takes place in the endoplasmic reticulum. This second route may supplement this pathway. All membrane-localized enzymes are coloured dark green in the image. First, dihydroxyacetone phosphate (or glycerone phosphate) from glycolysis is used by the cytosolic enzyme glycerol-3-phosphate dehydrogenase [NAD(+)] to synthesize sn-glycerol 3-phosphate. Second, the mitochondrial outer membrane enzyme glycerol-3-phosphate acyltransferase esterifies an acyl-group to the sn-1 position of sn-glycerol 3-phosphate to form 1-acyl-sn-glycerol 3-phosphate (lysophosphatidic acid or LPA). Third, the enzyme 1-acyl-sn-glycerol-3-phosphate acyltransferase converts LPA into phosphatidic acid (PA or 1,2-diacyl-sn-glycerol 3-phosphate) by esterifying an acyl-group to the sn-2 position of the glycerol backbone. PA is then transferred to the inner mitochondrial membrane to continue cardiolipin synthesis. Fourth, magnesium-dependent phosphatidate cytidylyltransferase catalyzes the conversion of PA into CDP-diacylglycerol. Fifth, CDP-diacylglycerol--glycerol-3-phosphate 3-phosphatidyltransferase synthesizes phosphatidylglycerophosphate (PGP). Sixth, phosphatidylglycerophosphatase and protein-tyrosine phosphatase dephosphorylates PGP to form phosphatidylglycerol (PG). Last, cardiolipin synthase catalyzes the synthesis of cardiolipin by transferring a phosphatidyl group from a second CDP-diacylglycerol to PG. It requires a divalent metal cation cofactor.

## References
PMID 15057822, PMID 22673903, PMID 15489334, PMID 15632090